Cardiolipin Biosynthesis CL(14:1(9Z)/15:1(9Z)/16:1(9Z)/27:0) (SMP0010105, PW010963)

Organism: Saccharomyces cerevisiae
Category: Metabolic

Description:
The biosynthesis of cardiolipin (CL) begins in the endoplasmic reticulum. Glycerone phosphate interacts with an NADPH resulting in the release of NADP and glycerol 3-phosphate. Glycerol 3-phosphate reacts with glycerol-3-phosphate O-acyltransferase resulting in the release of 1-acyl-sn-glycerol 3-phosphate (lysophosphatidic acid or LysoPA). The resulting compound reacts with an acyl-CoA via lysophosphatidate acyltransferase, resulting in the release of a phosphatidic acid (PA or 1,2-diacyl-sn-glycerol 3-phosphate). Phosphatidic acid is transported to the mitochondrial outer membrane. Once in, it gets transported into the mitochondrial inner membrane. The phosphatidic acid reacts with cytidine triphosphate through a phosphatidate cytidyltransferase resulting in the release of a CDP-diacylglycerol (CDP-DG). The resulting compound reacts with a glycerol 3-phosphate through a CDP-diacylglycerol-glycerol-3-phosphate 3-phosphatidyltransferase resulting in the release of cytidine monophosphate and phosphatidylglycerophosphate (PGP). PGP reacts with phosphatidylglycerophosphatase GEP4 resulting in the release of phosphatidylglycerol (PG). PG reacts with a CDP-DG through a cardiolipin synthase resulting in the release of CL and cytidine monophosphate. Cardiolipin remodelling begins with the removal of an acyl chain to form 1-monolysocardiolipin (1-MLCL) via the lipase Cld1p. This is followed by the enzyme Taz1p transferring an acyl chain from a phospholipid (e.g. phosphatidylcholine) to reform cardiolipin.

Steps:
1. Hydrogen Ion + Glycerone phosphate + NADPH => NADP + Glycerol 3-phosphate
2. (2E)-Hexadecenoyl-CoA + Glycerol 3-phosphate => Coenzyme A + 1-palmitoylglycerol 3-phosphate; enzyme: Glycerol-3-phosphate O-acyltransferase (GPT2, SCT1)
3. Palmityl-CoA + 1-palmitoylglycerol 3-phosphate => Coenzyme A + PA(14:1(9Z)/15:1(9Z)); enzyme: oleoyl-CoA: lysophosphatidate acyltransferase (LOA1, ALE1, TGL4, SLC1, TGL5)
4. Transport: PA(14:1(9Z)/15:1(9Z)) [Mitochondrial Outer Membrane] => PA(14:1(9Z)/15:1(9Z)) [Inner Membrane]; transporter: Ups1/Mdm35p heterodimer (UPS1, MDM35)
5. Transport: PA(14:1(9Z)/15:1(9Z)) [Endoplasmic Reticulum] => PA(14:1(9Z)/15:1(9Z)) [Mitochondrial Outer Membrane]; transporter: ERMES COMPLEX (MMM1, MDM12, MDM10, MDM34)
6. Cytidine triphosphate + PA(14:1(9Z)/15:1(9Z)) + Hydrogen Ion => Pyrophosphate + CDP-DG(14:1(9Z)/15:1(9Z)); enzyme: Phosphatidate cytidylyltransferase (CDS1, TAM41); EC 2.7.7.41
7. Glycerol 3-phosphate + CDP-DG(14:1(9Z)/15:1(9Z)) => Cytidine monophosphate + PGP(16:0/16:0) + Hydrogen Ion; enzyme: CDP-diacylglycerol--glycerol-3-phosphate 3-phosphatidyltransferase (PGS1); EC 2.7.8.5
8. Water + PGP(16:0/16:0) => PG(16:0/16:0) + Phosphate; enzyme: Phosphatidylglycerophosphatase GEP4, mitochondrial (GEP4); EC 3.1.3.27
9. PG(16:0/16:0) + CDP-DG(16:1(9Z)/27:0) => Cytidine monophosphate + CL(14:1(9Z)/15:1(9Z)/16:1(9Z)/27:0) + Hydrogen Ion; enzyme: Cardiolipin synthase (CMP-forming) (CRD1); EC 2.7.8.41
10. CL(14:1(9Z)/15:1(9Z)/16:1(9Z)/27:0) => CL(14:1(9Z)/15:1(9Z)/16:1(9Z)/27:0) (the change is not specified)
11. CL(14:1(9Z)/15:1(9Z)/16:1(9Z)/27:0) => 1-MLCL(0:0/14:1(9Z)/15:1(9Z)/16:1(9Z)); enzyme: lipase Cldp1 (CENPK1137D_3078)
12. 1-MLCL(0:0/14:1(9Z)/15:1(9Z)/16:1(9Z)) => 2-MLCL(14:1(9Z)/15:1(9Z)/16:1(9Z)/0:0)
13. 2-MLCL(14:1(9Z)/15:1(9Z)/16:1(9Z)/0:0) => 2-MLCL(14:1(9Z)/15:1(9Z)/16:1(9Z)/0:0) (the change is not specified)
14. 2-MLCL(14:1(9Z)/15:1(9Z)/16:1(9Z)/0:0) => CL(14:1(9Z)/15:1(9Z)/16:1(9Z)/27:0); enzyme: transacylase Taz1p (CENPK1137D_1833)

Proteins:
Glycerol-3-phosphate O-acyltransferase 2 (GPT2, P36148); Glycerol-3-phosphate O-acyltransferase 1 (SCT1, P32784); acyl-CoA:lyso-phospholipid acyltransferase (ALE1, Q08548); Probable 1-acyl-sn-glycerol-3-phosphate acyltransferase (SLC1, P33333); Lipase 4 (TGL4, P36165); Lysophosphatidic acid:oleoyl-CoA acyltransferase 1 (LOA1, Q06508); Lipase 5 (TGL5, Q12043); CDP-diacylglycerol--glycerol-3-phosphate 3-phosphatidyltransferase (PGS1, P25578); Phosphatidate cytidylyltransferase, mitochondrial (TAM41, P53230); Phosphatidylglycerophosphatase GEP4, mitochondrial (GEP4, P38812); Protein UPS1, mitochondrial (UPS1, Q05776); Mitochondrial distribution and morphology protein 34 (MDM34, P53083); Phosphatidate cytidylyltransferase (CDS1, P38221); Mitochondrial distribution and morphology protein 35 (MDM35, O60200); Maintenance of mitochondrial morphology protein 1 (MMM1, P41800); Mitochondrial distribution and morphology protein 10 (MDM10, P18409); Mitochondrial distribution and morphology protein 12 (MDM12, Q92328); Cardiolipin synthase (CMP-forming) (CRD1, Q07560); lipase Cldp1 (CENPK1137D_3078, N1P9W4); transacylase Taz1p (CENPK1137D_1833, N1NWI7)

Metabolites:
(2E)-Hexadecenoyl-CoA; 1-MLCL(0:0/14:1(9Z)/15:1(9Z)/16:1(9Z)); 1-palmitoylglycerol 3-phosphate; 2-MLCL(14:1(9Z)/15:1(9Z)/16:1(9Z)/0:0); CDP-DG(14:1(9Z)/15:1(9Z)); CDP-DG(16:1(9Z)/27:0); CL(14:1(9Z)/15:1(9Z)/16:1(9Z)/27:0); Coenzyme A; Cytidine monophosphate; Cytidine triphosphate; Glycerol 3-phosphate; Glycerone phosphate; Hydrogen Ion; NADP; NADPH; PA(14:1(9Z)/15:1(9Z)); PG(16:0/16:0); PGP(16:0/16:0); Palmityl-CoA; Phosphate; Pyrophosphate; Water